Menaquinol Biosythesis (SMP0464496)

Organism: Rudanella lutea DSM 19387
Category: Metabolite Pathway / Metabolic
Propagated by homology from SMP0001911

Summary:
Menaquinol biosynthesis starts with chorismate being metabolized into isochorismate through a isochorismate synthase. Isochorismate then interacts with 2-oxoglutare and a hydrogen ion through a 2-succinyl-5-enolpyruvyl-6-hydroxy-3-cyclohexene-1-carboxylate synthase resulting in the release of a carbon dioxide and a 2-succinyl-5-enolpyruvyl-6-hydroxy-3-cyclohexene-1-carboxylate. The latter compound then interacts with (1R,6R)-2-succinyl-6-hydroxy-2,4-cyclohexadiene-1-carboxylate synthase resulting in the release of a pyruvate and a (1R,6R)-6-hydroxy-2-succinylcyclohexa-2,4-diene-1-carboxylate. This compound is the dehydrated through a o-succinylbenzoate synthase resulting in the release of a water molecule and a 2-succinylbenzoate. This compound then interacts with a coenzyme A and an ATP through a o-succinylbenzoate CoA ligase resulting in the release of a diphosphate, a AMP and a succinylbenzoyl-CoA. The latter compound interacts with a hydrogen ion through a 1,4-dihydroxy-2-naphthoyl-CoA synthase resulting in the release of a water molecule or a 1,4-dihydroxy-2-naphthoyl-CoA. This compound then interacts with water through a 1,4-dihydroxy-2-naphthoyl-CoA thioesterase resulting in the release of a coenzyme A, a hydrogen ion and a 1,4-dihydroxy-2-naphthoate. The 1,4-dihydroxy-2-naphthoate can interact with either farnesylfarnesylgeranyl-PP or octaprenyl diphosphate and a hydrogen ion through a 1,4-dihydroxy-2-naphthoate octaprenyltransferase resulting in a release of a carbon dioxide, a pyrophosphate and a demethylmenaquinol-8. This compound then interacts with SAM through a bifunctional 2-octaprenyl-6-methoxy-1,4-benzoquinone methylase and S-adenosylmethionine:2-DMK methyltransferase resulting in a hydrogen ion, a s-adenosyl-L-homocysteine and a menaquinol.